Organism: Escherichia coli
Category: Metabolite Pathway / Metabolic

Summary
Phospholipids are membrane components in E. coli. The major phospholipids of E. coli are phosphatidylethanolamine, phosphatidylglycerol, and cardiolipin. All phospholipids contain sn-glycerol-3-phosphate esterified with fatty acids at the sn-1 and sn-2 positions. The reaction starts from a glycerone phosphate (dihydroxyacetone phosphate) produced in glycolysis. The glycerone phosphate is transformed into an sn-glycerol 3-phosphate (glycerol 3 phosphate) by NADPH-driven glycerol-3-phosphate dehydrogenase. sn-Glycerol 3-phosphate is transformed to a 1-acyl-sn-glycerol 3-phosphate (lysophosphatidic acid). This can be achieved by an sn-glycerol-3-phosphate acyltransferase that interacts either with a long-chain acyl-CoA or with an acyl-[acp]. The 1-acyl-sn-glycerol 3-phosphate is transformed into a 1,2-diacyl-sn-glycerol 3-phosphate (phosphatidic acid) through a 1-acylglycerol-3-phosphate O-acyltransferase. This compound is then converted into a CPD-diacylglycerol through a CTP phosphatidate cytididyltransferase. CPD-diacylglycerol can be transformed either into an L-1-phosphatidylserine or an L-1-phosphatidylglycerol-phosphate through a phosphatidylserine synthase or a phosphatidylglycerophosphate synthase, respectively. The L-1-phosphatidylserine transforms into L-1-phosphatidylethanolamine through a phosphatidylserine decarboxylase. On the other hand, L-1-phosphatidylglycerol-phosphate gets transformed into an L-1-phosphatidyl-glycerol through a phosphatidylglycerophosphatase. These 2 products combine to produce a cardiolipin and an ethanolamine. The L-1 phosphatidyl-glycerol can also interact with cardiolipin synthase resulting in a glycerol and a cardiolipin.

Reactions
1. Dihydroxyacetone phosphate + Hydrogen Ion + NADPH => NADP + Glycerol 3-phosphate; catalyst: glycerol-3-phosphate dehydrogenase (aerobic) (gpsA); EC 1.1.1.94
2. Acyl carrier protein (acpP) + Glycerol 3-phosphate => Acyl carrier protein (acpP) + LPA(18:1(9Z)/0:0); catalyst: Glycerol-3-phosphate acyltransferase (plsB)
3. LPA(18:1(9Z)/0:0) + Stearoyl-CoA => Coenzyme A + DG(19:1(9Z)/18:1(9Z)/0:0); catalyst: 1-acyl-sn-glycerol-3-phosphate acyltransferase (plsC)
4. Cytidine triphosphate + Hydrogen Ion + DG(19:1(9Z)/18:1(9Z)/0:0) => CDP-DG(19:1(9Z)/18:1(9Z)) + Pyrophosphate; catalyst: Phosphatidate cytidylyltransferase (cdsA)
5. CDP-DG(19:1(9Z)/18:1(9Z)) + Glycerol 3-phosphate => Cytidine monophosphate + Hydrogen Ion + PGP(18:1(9Z)/18:1(9Z)); catalyst: CDP-diacylglycerol--glycerol-3-phosphate 3-phosphatidyltransferase (pgsA)
6. Water + PGP(18:1(9Z)/18:1(9Z)) => PG(18:1(9Z)/18:1(9Z)) + Phosphate; catalyst: phosphatidylglycerophosphatase (pgpB, pgpA)
7. PE(17:0cycw7c/17:0cycw7c) + PG(18:1(9Z)/18:1(9Z)) => Ethanolamine + CL(18:1(9Z)/17:0cycw7c/18:1(9Z)/17:0cycw7c); catalyst: cardiolipin synthase c (clsC)
8. CDP-DG(19:1(9Z)/18:1(9Z)) + L-Serine => Cytidine monophosphate + Hydrogen Ion + PS(19:iso/18:1(9Z)); catalyst: CDP-diacylglycerol--serine O-phosphatidyltransferase (pssA)
9. Acyl carrier protein (acpP) + LPA(18:1(9Z)/0:0) => Acyl carrier protein (acpP) + DG(19:1(9Z)/18:1(9Z)/0:0); catalyst: 1-acyl-sn-glycerol-3-phosphate acyltransferase (plsC)
10. Octadecenoyl-CoA (N-C18:1CoA) + Glycerol 3-phosphate => Coenzyme A + LPA(18:1(9Z)/0:0); catalyst: Glycerol-3-phosphate acyltransferase (plsB)

Linked pathways
glycolysis and pyruvate dehydrogenase (SMP00807)

Proteins
1-acyl-sn-glycerol-3-phosphate acyltransferase (plsC, P26647); Glycerol-3-phosphate dehydrogenase [NAD(P)+] (gpsA, P0A6S7); Phosphatidylglycerophosphatase A (pgpA, P18200); CDP-diacylglycerol--serine O-phosphatidyltransferase (pssA, P23830); Acyl carrier protein (acpP, P0A6A8); Glycerol-3-phosphate acyltransferase (plsB, P0A7A7); CDP-diacylglycerol--glycerol-3-phosphate 3-phosphatidyltransferase (pgsA, P0ABF8); cardiolipin synthase c (clsC, P75919); Phosphatidate cytidylyltransferase (cdsA, P0ABG1); Phosphatidylglycerophosphatase B (pgpB, P0A924)

Metabolites
CDP-DG(19:1(9Z)/18:1(9Z)); CL(18:1(9Z)/17:0cycw7c/18:1(9Z)/17:0cycw7c); Coenzyme A; Cytidine monophosphate; Cytidine triphosphate; DG(19:1(9Z)/18:1(9Z)/0:0); Dihydroxyacetone phosphate; Ethanolamine; Glycerol 3-phosphate; Hydrogen Ion; L-Serine; LPA(18:1(9Z)/0:0); NADP; NADPH; Octadecenoyl-CoA (N-C18:1CoA); PE(17:0cycw7c/17:0cycw7c); PG(18:1(9Z)/18:1(9Z)); PGP(18:1(9Z)/18:1(9Z)); PS(19:iso/18:1(9Z)); Phosphate; Pyrophosphate; Stearoyl-CoA; Water

References
PMID 26443744, PMID 8041620, PMID 9278503, PMID 16738553, PMID 10074094, PMID 6251087, PMID 6997313, PMID 1557036, PMID 2995358, PMID 2002065, PMID 9205837, PMID 3042771, PMID 7610040, PMID 3003065, PMID 8195097, PMID 9097040, PMID 2846511, PMID 8940025

Pathway: Phospholipid Biosynthesis CL(18:1(9Z)/17:0cycw7/18:1(9Z)/17:0cycw7) (SMP0001662, PW001647)